A KEGG organism pathway
Organism: Cyanistes caeruleus (blue tit) (Eukaryotes > Animals > Birds > Passeriformes) (part 9 of 13)
The steps and any description are KEGG's general ones. This genome's genes are matched to them by orthology.

## Further reactions
* Chitin <=> Chitobiose. Chitin + H2O <=> Chitobiose + Chitin (R02334, EC 3.2.1.14). Catalysed by chitinase: 111939696, 111939809.
* Chitobiose <=> N-Acetyl-D-glucosamine. Chitobiose + H2O <=> 2 N-Acetyl-D-glucosamine (R00022, EC 3.2.1.52). Catalysed by hexosaminidase: HEXA, HEXB.
* Uroporphyrinogen I <=> Coproporphyrinogen I. Uroporphyrinogen I <=> Coproporphyrinogen I + 4 CO2 (R04972, EC 4.1.1.37). Catalysed by uroporphyrinogen decarboxylase: UROD.
* Heme <=> Biliverdin. Heme + 3 [Reduced NADPH---hemoprotein reductase] + 3 Oxygen <=> Biliverdin + CO + Fe2+ + 3 [Oxidized NADPH---hemoprotein reductase] + 3 H2O (R00311, EC 1.14.14.18). Catalysed by heme oxygenase 1: HMOX1 (111935629); heme oxygenase 2: HMOX2 (111935886).
* Heme <=> Cytochrome c. Cytochrome c <=> Apocytochrome c + Heme (R02480, EC 4.4.1.17). Catalysed by cytochrome c heme-lyase: HCCS (111932775).
* Heme <=> Heme O. Heme + H2O + trans,trans-Farnesyl diphosphate <=> Heme O + Diphosphate (R07411, EC 2.5.1.141). Catalysed by heme o synthase: COX10 (111937172).
* Heme O <=> Heme A. Heme O + H2O + 2 Acceptor <=> Heme A + 2 Reduced acceptor (R07412, EC 1.17.99.9). Catalysed by heme a synthase: COX15 (111945444).
* L-Proline <=> Hydroxyproline. L-Proline + 2-Oxoglutarate + Oxygen <=> Hydroxyproline + Succinate + CO2 (R01252, EC 1.14.11.2). Catalysed by prolyl 4-hydroxylase: P4HA1 (111931423), P4HA2 (111935642), P4HA3 (111943706).
* Hydroxyproline <=> L-1-Pyrroline-3-hydroxy-5-carboxylate. Hydroxyproline + NAD+ <=> L-1-Pyrroline-3-hydroxy-5-carboxylate + NADH + H+ (R03291, EC 1.5.1.2). Catalysed by pyrroline-5-carboxylate reductase: PYCR3, PYCR1.
* Hydroxyproline <=> L-1-Pyrroline-3-hydroxy-5-carboxylate. Hydroxyproline + NADP+ <=> L-1-Pyrroline-3-hydroxy-5-carboxylate + NADPH + H+ (R03293, EC 1.5.1.2). Catalysed by pyrroline-5-carboxylate reductase: PYCR3, PYCR1.
* alpha-D-Ribose 1-phosphate <=> D-Ribose 5-phosphate (R01057, EC 5.4.2.2, 5.4.2.7). Catalysed by phosphoglucomutase: PGM1; phosphoglucomutase / phosphopentomutase: PGM2.
* UMP <=> UTP. UTP + H2O <=> UMP + Diphosphate (R00662, EC 3.6.1.9, 3.6.1.-). Catalysed by ectonucleotide pyrophosphatase/phosphodiesterase family member 1/3: ENPP1, ENPP3; putative bifunctional nucleoside triphosphate pyrophosphatase / methyltransferase: ASMTL.
* UMP <=> Uridine. UMP + H2O <=> Uridine + Orthophosphate (R00963, EC 3.1.3.5). Catalysed by 5'-nucleotidase: 111930760, NT5C2, NT5M, NT5C, 111938924, NT5C1A, NT5C1B; 5'-nucleotidase: NT5E.
* UMP <=> Uridine. UTP + Uridine <=> UDP + UMP (R00967). Catalysed by uridine kinase: UCK1, 111927459, UCK2, UCKL1.
* UMP <=> Uridine. GTP + Uridine <=> GDP + UMP (R00968, EC 2.7.1.48). Catalysed by uridine kinase: UCK1, 111927459, UCK2, UCKL1.
* UMP <=> Uridine. ITP + Uridine <=> IDP + UMP (R00970). Catalysed by uridine kinase: UCK1, 111927459, UCK2, UCKL1.
* UMP <=> Uridine. dGTP + Uridine <=> dGDP + UMP (R01880). Catalysed by uridine kinase: UCK1, 111927459, UCK2, UCKL1.
* UMP <=> Uridine. dTTP + Uridine <=> dTDP + UMP (R02097). Catalysed by uridine kinase: UCK1, 111927459, UCK2, UCKL1.
* UMP <=> Uridine. dCTP + Uridine <=> dCDP + UMP (R02327). Catalysed by uridine kinase: UCK1, 111927459, UCK2, UCKL1.
* UMP <=> Uridine. dUTP + Uridine <=> dUDP + UMP (R02332). Catalysed by uridine kinase: UCK1, 111927459, UCK2, UCKL1.
* Riboflavin <=> FMN. FMN + H2O <=> Riboflavin + Orthophosphate (R00548, EC 3.1.3.2). Catalysed by low molecular weight phosphotyrosine protein phosphatase: ACP1, 111927626; lysosomal acid phosphatase: ACP2 (111930175).
* FAD <=> FMN. FAD + H2O <=> AMP + FMN (R00160, EC 3.6.1.9). Catalysed by ectonucleotide pyrophosphatase/phosphodiesterase family member 1/3: ENPP1, ENPP3.
* Thiamin diphosphate <=> Thiamin monophosphate. Thiamin diphosphate + H2O <=> Thiamin monophosphate + Orthophosphate (R00615, EC 3.6.1.15). Catalysed by nucleoside-triphosphatase: NTPCR.
* Thiamin diphosphate <=> Thiamin triphosphate. Thiamin diphosphate + ADP <=> Thiamin triphosphate + AMP (R11319, EC 2.7.4.3). Catalysed by adenylate kinase: AK7, AK4, AK5, AK1, AK8, AK2.
* 1-Phosphatidyl-D-myo-inositol <=> Inositol 1-phosphate. 1-Phosphatidyl-D-myo-inositol + H2O <=> Inositol 1-phosphate + 1,2-Diacyl-sn-glycerol (R03332, EC 3.1.4.11). Catalysed by phosphatidylinositol phospholipase C, gamma-1: 111925206, PLCG1; phosphatidylinositol phospholipase C, delta: PLCD1, PLCD4, PLCD3; phosphatidylinositol phospholipase C, beta: PLCB1, PLCB4, PLCB2; phosphatidylinositol phospholipase C, gamma-2: PLCG2; phosphatidylinositol phospholipase C, epsilon: PLCE1; phosphatidylinositol phospholipase C, zeta: PLCZ1; phosphatidylinositol phospholipase C, eta: PLCH1, PLCH2.
* Inositol 1-phosphate <=> myo-Inositol. Inositol 1-phosphate + H2O <=> myo-Inositol + Orthophosphate (R01185, EC 3.1.3.25). Catalysed by myo-inositol-1(or 4)-monophosphatase: IMPA1, IMPA2.
* 1-Phosphatidyl-D-myo-inositol <=> 1-Phosphatidyl-1D-myo-inositol 3-phosphate. ATP + 1-Phosphatidyl-D-myo-inositol <=> ADP + 1-Phosphatidyl-1D-myo-inositol 3-phosphate (R03362, EC 2.7.1.137, 2.7.1.154). Catalysed by phosphatidylinositol 3-kinase: PIK3C3 (111940974); phosphatidylinositol-4-phosphate 3-kinase: PIK3C2G (111928278), PIK3C2A (111930817), PIK3C2B (111939688).
* 1-Phosphatidyl-D-myo-inositol <=> 1-Phosphatidyl-1D-myo-inositol 3-phosphate. 1-Phosphatidyl-1D-myo-inositol 3-phosphate + H2O <=> 1-Phosphatidyl-D-myo-inositol + Orthophosphate (R03363, EC 3.1.3.64, 3.1.3.67). Catalysed by myotubularin: MTM1 (111928503); phosphatidylinositol-3,4,5-trisphosphate 3-phosphatase and dual-specificity protein phosphatase PTEN: PTEN (111931632).
* 1-Phosphatidyl-D-myo-inositol <=> 1-Phosphatidyl-1D-myo-inositol 4-phosphate. 1-Phosphatidyl-1D-myo-inositol 4-phosphate + H2O <=> 1-Phosphatidyl-D-myo-inositol + Orthophosphate (R11680, EC 3.1.3.-). Catalysed by phosphatidylinositol 4-phosphatase: SACM1L (111923590); phosphatidylinositol 4-phosphatase: INPP5F (111930969).
* 1-Phosphatidyl-1D-myo-inositol 4-phosphate <=> 1-Phosphatidyl-D-myo-inositol 4,5-bisphosphate. 1-Phosphatidyl-D-myo-inositol 4,5-bisphosphate + H2O <=> 1-Phosphatidyl-1D-myo-inositol 4-phosphate + Orthophosphate (R04404, EC 3.1.3.36). Catalysed by inositol polyphosphate 5-phosphatase INPP5B/F: OCRL (111929316), INPP5B (111942601); inositol polyphosphate 5-phosphatase INPP5E: INPP5E (111937067); synaptojanin: SYNJ2 (111926747), SYNJ1 (111942615).
* 1-Phosphatidyl-1D-myo-inositol 4-phosphate <=> 1-Phosphatidyl-1D-myo-inositol 3,4-bisphosphate. ATP + 1-Phosphatidyl-1D-myo-inositol 4-phosphate <=> ADP + 1-Phosphatidyl-1D-myo-inositol 3,4-bisphosphate (R05795, EC 2.7.1.154). Catalysed by phosphatidylinositol-4-phosphate 3-kinase: PIK3C2G, PIK3C2A, PIK3C2B.
* 1-Phosphatidyl-1D-myo-inositol 3,4-bisphosphate <=> 1-Phosphatidyl-1D-myo-inositol 3-phosphate. 1-Phosphatidyl-1D-myo-inositol 3,4-bisphosphate + H2O <=> 1-Phosphatidyl-1D-myo-inositol 3-phosphate + Orthophosphate (R07299, EC 3.1.3.66). Catalysed by inositol polyphosphate-4-phosphatase: INPP4B, INPP4A.
* (GlcN)1 (Ino-P)1 <=> 6-(alpha-D-glucosaminyl)-1D-myo-inositol. G00144 + H2O <=> 6-(alpha-D-glucosaminyl)-1D-myo-inositol + Phosphatidate (R06623, EC 3.1.4.50). Catalysed by glycosylphosphatidylinositol phospholipase D: GPLD1 (111923724).
* (GlcN)1 (Ino(acyl)-P)1 (Man)3 (EtN)1 (P)1 <=> (GlcN)1 (Ino(acyl)-P)1 (Man)4 (EtN)1 (P)1. Dolichyl phosphate D-mannose + G00149 <=> Dolichyl phosphate + G00140 (R07129, EC 2.4.1.-). Catalysed by GPI mannosyltransferase 4: PIGZ (111933483).
* (GlcN)1 (Ino(acyl)-P)1 (Man)4 (EtN)1 (P)1 <=> (GlcN)1 (Ino(acyl)-P)1 (Man)4 (EtN)2 (P)2. Phosphatidylethanolamine + G00140 <=> 1,2-Diacyl-sn-glycerol + G00141 (R05923, EC 2.7.-.-). Catalysed by GPI ethanolamine phosphate transferase 2/3 subunit F: PIGF; GPI ethanolamine phosphate transferase 3 subunit O: PIGO.
* (GlcN)1 (Ino(acyl)-P)1 (Man)4 (EtN)2 (P)2 <=> (GlcN)1 (Ino(acyl)-P)1 (Man)4 (EtN)3 (P)3. Phosphatidylethanolamine + G00141 <=> 1,2-Diacyl-sn-glycerol + G00151 (R05924, EC 2.7.-.-). Catalysed by GPI ethanolamine phosphate transferase 2/3 subunit F: PIGF; ethanolamine phosphate transferase 2 subunit G: PIGG.
* 2-Polyprenyl-6-methoxyphenol <=> 2-Polyprenyl-6-methoxy-1,4-benzoquinone. 2-Polyprenyl-6-methoxyphenol + Oxygen <=> 2-Polyprenyl-6-methoxy-1,4-benzoquinone + H2O (R08773, EC 1.14.13.-). Catalysed by 4-hydroxy-3-polyprenylbenzoate 5-hydroxylase / 2-methoxy-6-polyprenylphenol 4-hydroxylase: COQ6.
* 2-Polyprenyl-6-methoxy-1,4-benzoquinone <=> 2-Polyprenyl-3-methyl-6-methoxy-1,4-benzoquinone. 2-Polyprenyl-6-methoxy-1,4-benzoquinone + S-Adenosyl-L-methionine <=> 2-Polyprenyl-3-methyl-6-methoxy-1,4-benzoquinone + S-Adenosyl-L-homocysteine (R08774). Catalysed by 2-methoxy-6-polyprenyl-1,4-benzoquinol methylase: COQ5.
* 2-Polyprenyl-3-methyl-6-methoxy-1,4-benzoquinone <=> 2-Polyprenyl-3-methyl-5-hydroxy-6-methoxy-1,4-benzoquinone. 2-Polyprenyl-3-methyl-6-methoxy-1,4-benzoquinone + Reduced acceptor + Oxygen <=> 2-Polyprenyl-3-methyl-5-hydroxy-6-methoxy-1,4-benzoquinone + Acceptor + H2O (R08775, EC 1.14.13.-). Catalysed by 3-demethoxyubiquinol 3-hydroxylase: COQ7.
* UDP-glucose <=> D-Glucose 1-phosphate. UDP-glucose + H2O <=> UMP + D-Glucose 1-phosphate (R00287, EC 3.6.1.9). Catalysed by ectonucleotide pyrophosphatase/phosphodiesterase family member 1/3: ENPP1, ENPP3.
* Sucrose <=> D-Glucose + D-Fructose. Sucrose + H2O <=> D-Fructose + D-Glucose (R00801, EC 3.2.1.20). Catalysed by alpha-glucosidase: 111923018; maltase-glucoamylase: 111933809, SI, 111943230; lysosomal alpha-glucosidase: 111936077, GAA (111944974); neutral alpha-glucosidase C: GANC (111930234).
* D-Glucose 1-phosphate <=> alpha-D-Glucose 1,6-bisphosphate. 3-Phospho-D-glyceroyl phosphate + D-Glucose 1-phosphate <=> 3-Phospho-D-glycerate + alpha-D-Glucose 1,6-bisphosphate (R01660, EC 2.7.1.106). Catalysed by glucose-1,6-bisphosphate synthase: PGM2L1 (111942459).
* Cellobiose <=> D-Glucose. Cellobiose + H2O <=> 2 D-Glucose (R00306, EC 3.2.1.21). Catalysed by beta-glucosidase: 111944486.
* Cellodextrin <=> Cellobiose. Cellodextrin + (n-2) H2O <=> (n-2) D-Glucose + Cellobiose (R02887, EC 3.2.1.21). Catalysed by beta-glucosidase: 111944486.
* beta-D-Glucoside <=> D-Glucose. beta-D-Glucoside + H2O <=> D-Glucose + ROH (R03527, EC 3.2.1.21). Catalysed by beta-glucosidase: 111944486.
* UDP-glucuronate <=> D-Glucuronate. UDP-glucuronate + H2O <=> UDP + D-Glucuronate (R08615, EC 2.4.1.17). Catalysed by glucuronosyltransferase: 111927793, 111931684, 111931843, 111931844, 111942483, 111945937.
* D-Glucuronolactone <=> D-Glucarate. D-Glucuronolactone + NAD+ + 2 H2O <=> D-Glucarate + NADH + H+ (R02957, EC 1.2.1.3). Catalysed by aldehyde dehydrogenase (NAD+): ALDH2, 111937815, 111937817; aldehyde dehydrogenase family 9 member A1: ALDH9A1; aldehyde dehydrogenase family 7 member A1: ALDH7A1.
* L-Arabitol <=> L-Arabinose. L-Arabitol + NAD+ <=> L-Arabinose + NADH + H+ (R01758, EC 1.1.1.21). Catalysed by aldehyde reductase: 111928118, 111928140, 111928150, 111928163.
* L-Arabitol <=> L-Arabinose. L-Arabitol + NADP+ <=> L-Arabinose + NADPH + H+ (R01759, EC 1.1.1.21). Catalysed by aldehyde reductase: 111928118, 111928140, 111928150, 111928163.
* (GlcNAc)3 (Man)3 (Asn)1 <=> (GlcNAc)3 (LFuc)1 (Man)3 (Asn)1. GDP-L-fucose + G00014 <=> GDP + G10770 (R09319, EC 2.4.1.68). Catalysed by glycoprotein 6-alpha-L-fucosyltransferase: FUT8.
* (Gal)1 (GlcNAc)3 (LFuc)1 (Man)3 (Asn)1 <=> (Gal)1 (GlcNAc)2 (LFuc)1 (Man)3 (Asn)1. G13057 + H2O <=> N-Acetyl-D-glucosamine + G13058 (R09323, EC 3.2.1.52). Catalysed by hexosaminidase: 111936190, HEXD (111937535).
* Indole-3-acetaldehyde <=> Indole-3-acetate. Indole-3-acetaldehyde + NAD+ + H2O <=> Indole-3-acetate + NADH + H+ (R02678, EC 1.2.1.3). Catalysed by aldehyde dehydrogenase (NAD+): ALDH2, 111937815, 111937817; aldehyde dehydrogenase family 9 member A1: ALDH9A1; aldehyde dehydrogenase family 7 member A1: ALDH7A1.
* L-Tryptophan <=> Indolepyruvate. L-Tryptophan + H2O + Oxygen <=> Indolepyruvate + Ammonia + Hydrogen peroxide (R00677, EC 1.4.3.2). Catalysed by L-amino-acid oxidase: IL4I1.
* 3,4-Dihydroxyphenylacetaldehyde <=> 3,4-Dihydroxyphenylacetate. 3,4-Dihydroxyphenylacetaldehyde + NAD+ + H2O <=> 3,4-Dihydroxyphenylacetate + NADH + H+ (R03300, EC 1.2.1.5). Catalysed by aldehyde dehydrogenase (NAD(P)+): 111930508, 111930509.
* 3,4-Dihydroxyphenylacetaldehyde <=> 3,4-Dihydroxyphenylacetate. 3,4-Dihydroxyphenylacetaldehyde + NADP+ + H2O <=> 3,4-Dihydroxyphenylacetate + NADPH + H+ (R03302, EC 1.2.1.5). Catalysed by aldehyde dehydrogenase (NAD(P)+): 111930508, 111930509.
* L-Formylkynurenine <=> Formylanthranilate. L-Formylkynurenine + H2O <=> Formylanthranilate + L-Alanine (R03936, EC 3.7.1.3). Catalysed by kynureninase: KYNU.
* Formylanthranilate <=> Anthranilate. Formylanthranilate + H2O <=> Formate + Anthranilate (R00988, EC 3.5.1.9). Catalysed by arylformamidase: AFMID.
* Anthranilate <=> L-Kynurenine. L-Kynurenine + H2O <=> Anthranilate + L-Alanine (R00987, EC 3.7.1.3). Catalysed by kynureninase: KYNU.
* L-Kynurenine <=> 4-(2-Aminophenyl)-2,4-dioxobutanoate. L-Kynurenine + 2-Oxoglutarate <=> 4-(2-Aminophenyl)-2,4-dioxobutanoate + L-Glutamate (R01956, EC 2.6.1.7). Catalysed by kynurenine---oxoglutarate transaminase / cysteine-S-conjugate beta-lyase / glutamine---phenylpyruvate transaminase: KYAT3, KYAT1; kynurenine/2-aminoadipate aminotransferase: AADAT.
* 3-Hydroxyanthranilate <=> Cinnavalininate. 2 3-Hydroxyanthranilate + 4 Oxygen <=> Cinnavalininate + 2 Superoxide + 2 Hydrogen peroxide + 2 H+ (R02670, EC 1.11.1.6). Catalysed by catalase: CAT.
* Nicotinate D-ribonucleotide <=> Nicotinate. Nicotinate D-ribonucleotide + Diphosphate + ADP + Orthophosphate <=> Nicotinate + 5-Phospho-alpha-D-ribose 1-diphosphate + ATP + H2O + H+ (R01724, EC 6.3.4.21). Catalysed by nicotinate phosphoribosyltransferase: NAPRT (111925092).
* 1-Methylnicotinamide <=> N1-Methyl-4-pyridone-5-carboxamide. 1-Methylnicotinamide + Oxygen + H2O <=> N1-Methyl-4-pyridone-5-carboxamide + Hydrogen peroxide + H+ (R04085, EC 1.2.3.1). Catalysed by aldehyde oxidase: AOX1.
* 1-Methylnicotinamide <=> N1-Methyl-2-pyridone-5-carboxamide. 1-Methylnicotinamide + Oxygen + H2O <=> N1-Methyl-2-pyridone-5-carboxamide + Hydrogen peroxide + H+ (R08408, EC 1.2.3.1). Catalysed by aldehyde oxidase: AOX1.
* Nicotinate D-ribonucleotide <=> Deamino-NAD+. Deamino-NAD+ + H2O <=> AMP + Nicotinate D-ribonucleotide (R03004, EC 3.6.1.22, 3.6.1.9). Catalysed by ectonucleotide pyrophosphatase/phosphodiesterase family member 1/3: ENPP1, ENPP3; NAD+ diphosphatase: NUDT13 (111931456), NUDT12 (111940595).
* Nicotinate D-ribonucleotide <=> Nicotinate D-ribonucleoside. Nicotinate D-ribonucleotide + H2O <=> Nicotinate D-ribonucleoside + Orthophosphate (R03346, EC 3.1.3.5). Catalysed by 5'-nucleotidase: 111930760, NT5C2, NT5M, NT5C, 111938924, NT5C1A, NT5C1B; 5'-nucleotidase: NT5E.
* Nicotinate D-ribonucleoside <=> Nicotinate. Nicotinate D-ribonucleoside + Orthophosphate <=> Nicotinate + alpha-D-Ribose 1-phosphate + H+ (R02295, EC 2.4.2.1). Catalysed by purine-nucleoside phosphorylase: PNP.
* Nicotinate D-ribonucleotide <=> Nicotinate D-ribonucleoside. Nicotinate D-ribonucleotide + ADP <=> Nicotinate D-ribonucleoside + ATP (R03347, EC 2.7.1.173). Catalysed by nicotinamide/nicotinate riboside kinase: 111933880, NMRK2 (111940276), NMRK1 (111941673).
* NAD+ <=> Nicotinamide. NAD+ + H2O <=> Nicotinamide + ADP-ribose (R00102, EC 3.2.2.6). Catalysed by ADP-ribosyl cyclase 1: CD38 (111928170); ADP-ribosyl cyclase 2: 111928172; NAD(+) hydrolase SARM1: SARM1 (111937944).
* NAD+ <=> NADP+. ATP + NAD+ <=> ADP + NADP+ (R00104, EC 2.7.1.23). Catalysed by NAD+ kinase: NADK (111938637), NADK2 (111940977).
* NAD+ <=> Nicotinamide. NAD+ + Histone N6-acetyl-L-lysine + H2O <=> Nicotinamide + Histone-L-lysine + O-Acetyl-ADP-ribose + H+ (R10633, EC 2.3.1.286). Catalysed by NAD-dependent protein deacetylase sirtuin 1: SIRT1 (111931513); NAD-dependent protein deacetylase sirtuin 3: SIRT3 (111930585); NAD-dependent protein deacetylase/lipoamidase sirtuin 4: SIRT4 (111936753); NAD-dependent protein deacetylase sirtuin 5: SIRT5 (111923925); NAD-dependent protein deacetylase sirtuin 6: SIRT6 (111940202); NAD-dependent protein deacetylase sirtuin 7: SIRT7 (111937593).
* NAD+ <=> Nicotinamide. NAD+ + Protein N6-acetyl-L-lysine + H2O <=> Nicotinamide + Protein lysine + O-Acetyl-ADP-ribose + H+ (R10634, EC 2.3.1.286). Catalysed by NAD-dependent protein deacetylase sirtuin 1: SIRT1; NAD-dependent protein deacetylase sirtuin 3: SIRT3; NAD-dependent protein deacetylase/lipoamidase sirtuin 4: SIRT4; NAD-dependent protein deacetylase sirtuin 5: SIRT5; NAD-dependent protein deacetylase sirtuin 6: SIRT6; NAD-dependent protein deacetylase sirtuin 7: SIRT7.
* NAD+ <=> NADP+. NADPH + NAD+ + H+ <=> NADP+ + NADH + H+ (R13176, EC 7.1.1.1). Catalysed by proton-translocating NAD(P)+ transhydrogenase: NNT (111941367).
* dGDP <=> dGTP. dGTP + Pyruvate <=> dGDP + Phosphoenolpyruvate (R01858, EC 2.7.1.40). Catalysed by pyruvate kinase: PKM.
* dGDP <=> dGMP. ATP + dGMP <=> ADP + dGDP (R02090, EC 2.7.4.8). Catalysed by guanylate kinase: GUK1.
* dCDP <=> dCMP. ATP + dCMP <=> ADP + dCDP (R01665, EC 2.7.4.14). Catalysed by UMP-CMP kinase: CMPK1; UMP-CMP kinase 2, mitochondrial: CMPK2.
* Links Enzyme N6-(lipoyl)lysine + 4-Methyl-2-oxopentanoate and [Dihydrolipoyllysine-residue (2-methylpropanoyl)transferase] S-(3-methylbutanoyl)dihydrolipoyllysine. 4-Methyl-2-oxopentanoate + Enzyme N6-(lipoyl)lysine <=> [Dihydrolipoyllysine-residue (2-methylpropanoyl)transferase] S-(3-methylbutanoyl)dihydrolipoyllysine + CO2 (R01702, EC 1.2.4.4). Catalysed by 2-oxoisovalerate dehydrogenase E1 component subunit beta: BCKDHB.
* L-Arginine <=> N(omega)-Hydroxyarginine. L-Arginine + Oxygen + NADPH + H+ <=> N(omega)-Hydroxyarginine + NADP+ + H2O (R00558, EC 1.14.13.39). Catalysed by nitric-oxide synthase, brain: NOS1 (111936662); nitric-oxide synthase, inducible: NOS2 (111937881).
* N(omega)-Hydroxyarginine <=> Nitric oxide. NADPH + 2 N(omega)-Hydroxyarginine + 2 Oxygen + H+ <=> NADP+ + 2 Nitric oxide + 2 L-Citrulline + 2 H2O (R00111, EC 1.14.13.39). Catalysed by nitric-oxide synthase, brain: NOS1; nitric-oxide synthase, inducible: NOS2.
* 4-Guanidinobutanoate <=> 4-Aminobutanoate. L-Arginine + 4-Aminobutanoate <=> L-Ornithine + 4-Guanidinobutanoate (R01989, EC 2.1.4.1). Catalysed by glycine amidinotransferase: GATM.
* 4-Aminobutanoate <=> Homocarnosine. Homocarnosine + H2O <=> 4-Aminobutanoate + L-Histidine (R01992, EC 3.4.13.18, 3.4.13.20). Catalysed by beta-Ala-His dipeptidase: CNDP1; cytosolic nonspecific dipeptidase: CNDP2.
* 4-Guanidinobutanoate <=> 4-Aminobutanoate. 4-Guanidinobutanoate + H2O <=> 4-Aminobutanoate + Urea (R01990, EC 3.5.3.7). Catalysed by taurocyamine/4-guanidinobutanoate/3-guanidinopropanoate hydrolase: AGMAT (111938502).
* D-Arginine <=> 5-Guanidino-2-oxopentanoate. D-Arginine + H2O + Oxygen <=> 5-Guanidino-2-oxopentanoate + Ammonia + Hydrogen peroxide (R02923, EC 1.4.3.3). Catalysed by D-amino-acid oxidase: DAO.
* L-Citrulline <=> L-Arginine. 2 L-Arginine + 4 Oxygen + 3 NADPH + 3 H+ <=> 2 Nitric oxide + 2 L-Citrulline + 3 NADP+ + 4 H2O (R00557, EC 1.14.13.39). Catalysed by nitric-oxide synthase, brain: NOS1; nitric-oxide synthase, inducible: NOS2.
* Pyridoxamine phosphate <=> Pyridoxamine. ATP + Pyridoxamine <=> ADP + Pyridoxamine phosphate (R02493, EC 2.7.1.35). Catalysed by pyridoxine kinase: PDXK.
* Pyridoxamine phosphate <=> Pyridoxamine. Pyridoxamine + Orthophosphate <=> Pyridoxamine phosphate + H2O (R02494, EC 3.1.3.74). Catalysed by pyridoxal phosphatase: PDXP; pyridoxal phosphate phosphatase PHOSPHO2: PHOSPHO2.
* D-Gluconic acid <=> D-Glucono-1,5-lactone. D-Glucono-1,5-lactone + H2O <=> D-Gluconic acid (R01519, EC 3.1.1.17). Catalysed by gluconolactonase: 111945920, RGN.
* D-Gluconic acid <=> 6-Phospho-D-gluconate. ATP + D-Gluconic acid <=> ADP + 6-Phospho-D-gluconate (R01737, EC 2.7.1.12). Catalysed by gluconokinase: IDNK (111940654).
* Tryptamine <=> Indole-3-acetaldehyde. Tryptamine + H2O + Oxygen <=> Indole-3-acetaldehyde + Ammonia + Hydrogen peroxide (R02173, EC 1.4.3.4). Catalysed by monoamine oxidase: 111926687, MAOB.
* Pregnenolone <=> 3beta-Hydroxypregn-5-en-20-one sulfate. Pregnenolone + Sulfate <=> 3beta-Hydroxypregn-5-en-20-one sulfate + H2O (R08942, EC 3.1.6.2). Catalysed by steryl-sulfatase: STS.
* Pregnenolone <=> 3beta-Hydroxypregn-5-en-20-one sulfate. Pregnenolone + 3'-Phosphoadenylyl sulfate <=> 3beta-Hydroxypregn-5-en-20-one sulfate + Adenosine 3',5'-bisphosphate (R08978, EC 2.8.2.2). Catalysed by alcohol sulfotransferase: 111944211.
* 17alpha-Hydroxyprogesterone <=> Androstenedione. 17alpha-Hydroxyprogesterone + [Reduced NADPH---hemoprotein reductase] + Oxygen <=> Androstenedione + Acetate + [Oxidized NADPH---hemoprotein reductase] + H2O (R08518, EC 1.14.14.32). Catalysed by steroid 17alpha-monooxygenase / 17alpha-hydroxyprogesterone deacetylase: CYP17A1.
* 11beta-Hydroxyandrost-4-ene-3,17-dione <=> Adrenosterone. 11beta-Hydroxyandrost-4-ene-3,17-dione + NADP+ <=> Adrenosterone + NADPH + H+ (R04758, EC 1.1.1.146). Catalysed by corticosteroid 11-beta-dehydrogenase isozyme 1: 111922428, HSD11B1, HSD11B1L.
* Androstenedione <=> 5alpha-Androstane-3,17-dione. 5alpha-Androstane-3,17-dione + NADP+ <=> Androstenedione + NADPH + H+ (R10242, EC 1.3.1.22). Catalysed by 3-oxo-5-alpha-steroid 4-dehydrogenase 1: SRD5A1; 3-oxo-5-alpha-steroid 4-dehydrogenase 2: SRD5A2; 3-oxo-5-alpha-steroid 4-dehydrogenase 3 / polyprenol reductase: SRD5A3.
* 5alpha-Androstane-3,17-dione <=> Dihydrotestosterone. 5alpha-Androstane-3,17-dione + NADPH + H+ <=> Dihydrotestosterone + NADP+ (R13220, EC 1.1.1.64). Catalysed by testosterone 17beta-dehydrogenase (NADP+): HSD17B3.
* Androsterone <=> Androsterone glucuronide. Androsterone + UDP-glucuronate <=> Androsterone glucuronide + UDP (R02478, EC 2.4.1.17). Catalysed by glucuronosyltransferase: 111927793, 111931684, 111931843, 111931844, 111942483, 111945937.
* Progesterone <=> 5beta-Pregnane-3,20-dione. 5beta-Pregnane-3,20-dione + Acceptor <=> Progesterone + Reduced acceptor (R02215, EC 1.3.99.6). Catalysed by 3-oxo-5-beta-steroid 4-dehydrogenase: AKR1D1.
* 11beta-Hydroxyprogesterone <=> Corticosterone. 11beta-Hydroxyprogesterone + [Reduced NADPH---hemoprotein reductase] + Oxygen <=> Corticosterone + [Oxidized NADPH---hemoprotein reductase] + H2O (R03849, EC 1.14.14.16). Catalysed by steroid 21-monooxygenase: CYP21A2.
* Progesterone <=> 5beta-Pregnane-3,20-dione. Progesterone + NADPH + H+ <=> 5beta-Pregnane-3,20-dione + NADP+ (R02219, EC 1.3.1.3). Catalysed by 3-oxo-5-beta-steroid 4-dehydrogenase: AKR1D1.
* Dehydroepiandrosterone <=> Dehydroepiandrosterone sulfate. Dehydroepiandrosterone sulfate + H2O <=> Dehydroepiandrosterone + Sulfate (R03404, EC 3.1.6.2). Catalysed by steryl-sulfatase: STS.
* Dehydroepiandrosterone <=> Dehydroepiandrosterone sulfate. 3'-Phosphoadenylyl sulfate + Dehydroepiandrosterone <=> Adenosine 3',5'-bisphosphate + Dehydroepiandrosterone sulfate (R03405, EC 2.8.2.2). Catalysed by alcohol sulfotransferase: 111944211.
* Estrone <=> Estradiol-17beta. Estradiol-17beta + NAD+ <=> Estrone + NADH + H+ (R02352, EC 1.1.1.62). Catalysed by 17beta-estradiol 17-dehydrogenase: HSD17B1 (111939996); 17beta-estradiol 17-dehydrogenase / very-long-chain 3-oxoacyl-CoA reductase: HSD17B12 (111930136); 17beta-estradiol 17-dehydrogenase / 3alpha(17beta)-hydroxysteroid dehydrogenase (NAD+): HSD17B2; 17beta-estradiol 17-dehydrogenase / 3beta-hydroxysteroid 3-dehydrogenase: HSD17B7.
* Testosterone <=> Androstenediol. Testosterone + H+ + NADH <=> Androstenediol + NAD+ (R02499, EC 1.1.1.145, 5.3.3.1). Catalysed by 3beta-hydroxy-Delta5-steroid dehydrogenase / steroid Delta-isomerase: 111938581.
* Estriol <=> 16alpha-Hydroxyestrone. Estriol + NAD+ <=> 16alpha-Hydroxyestrone + NADH + H+ (R04681, EC 1.1.1.62). Catalysed by 17beta-estradiol 17-dehydrogenase: HSD17B1; 17beta-estradiol 17-dehydrogenase / very-long-chain 3-oxoacyl-CoA reductase: HSD17B12; 17beta-estradiol 17-dehydrogenase / 3alpha(17beta)-hydroxysteroid dehydrogenase (NAD+): HSD17B2; 17beta-estradiol 17-dehydrogenase / 3beta-hydroxysteroid 3-dehydrogenase: HSD17B7.
* Estriol <=> 16alpha-Hydroxyestrone. Estriol + NADP+ <=> 16alpha-Hydroxyestrone + NADPH + H+ (R04682, EC 1.1.1.62). Catalysed by 17beta-estradiol 17-dehydrogenase: HSD17B1; 17beta-estradiol 17-dehydrogenase / very-long-chain 3-oxoacyl-CoA reductase: HSD17B12; 17beta-estradiol 17-dehydrogenase / 3alpha(17beta)-hydroxysteroid dehydrogenase (NAD+): HSD17B2; 17beta-estradiol 17-dehydrogenase / 3beta-hydroxysteroid 3-dehydrogenase: HSD17B7.
* Estrone <=> Estradiol-17beta. Estradiol-17beta + NADP+ <=> Estrone + NADPH + H+ (R02353, EC 1.1.1.62). Catalysed by 17beta-estradiol 17-dehydrogenase: HSD17B1; 17beta-estradiol 17-dehydrogenase / very-long-chain 3-oxoacyl-CoA reductase: HSD17B12; 17beta-estradiol 17-dehydrogenase / 3alpha(17beta)-hydroxysteroid dehydrogenase (NAD+): HSD17B2; 17beta-estradiol 17-dehydrogenase / 3beta-hydroxysteroid 3-dehydrogenase: HSD17B7.
* Estrone <=> 16alpha-Hydroxyestrone. Estrone + H+ + Oxygen + NADPH <=> 16alpha-Hydroxyestrone + NADP+ + H2O (R02356, EC 1.14.14.1). Catalysed by cytochrome P450 family 3 subfamily A: 111936102, 111936103.
* Thymidine <=> dTMP. ATP + Thymidine <=> ADP + dTMP (R01567, EC 2.7.1.21). Catalysed by thymidine kinase: TK2 (111934814), TK1 (111937484).
* dTMP <=> dTDP. dTDP + H2O <=> dTMP + Orthophosphate (R02092, EC 3.6.1.5). Catalysed by apyrase: ENTPD3, ENTPD1, ENTPD8.
* dTDP <=> dTTP. dTTP + H2O <=> dTDP + Orthophosphate (R02095, EC 3.6.1.5). Catalysed by apyrase: ENTPD3, ENTPD1, ENTPD8.
* dTTP <=> dTMP. dTTP + H2O <=> dTMP + Diphosphate (R11323, EC 3.6.1.9, 3.6.1.-). Catalysed by ectonucleotide pyrophosphatase/phosphodiesterase family member 1/3: ENPP1, ENPP3; putative bifunctional nucleoside triphosphate pyrophosphatase / methyltransferase: ASMTL.
* Thymidine <=> dTMP. dTMP + H2O <=> Thymidine + Orthophosphate (R01569, EC 3.1.3.5, 3.1.3.89). Catalysed by 5'-nucleotidase: 111930760, NT5C2, NT5M, NT5C, 111938924, NT5C1A, NT5C1B; 5'-deoxynucleotidase: HDDC2; 5'-nucleotidase: NT5E.
* iGb3-Cer + UDP-N-acetyl-D-galactosamine <=> iGb4-Cer. UDP-N-acetyl-D-galactosamine + iGb3-Cer <=> UDP + iGb4-Cer (R11321, EC 2.4.1.79). Catalysed by galactosylgalactosylglucosylceramide beta-D-acetylgalactosaminyltransferase: B3GALNT1.
* iGb4-Cer + UDP-N-acetyl-D-galactosamine <=> (Gal)2 (GalNAc)2 (Glc)1 (Cer)1. UDP-N-acetyl-D-galactosamine + iGb4-Cer <=> UDP + G02977 (R11322, EC 2.4.1.88). Catalysed by globoside alpha-N-acetylgalactosaminyltransferase: GBGT1 (111937029).
* Thomsen-Friedenreich antigen <=> Sialyl T antigen. CMP-N-acetylneuraminate + Thomsen-Friedenreich antigen <=> CMP + Sialyl T antigen (R05913, EC 2.4.3.4). Catalysed by beta-galactoside alpha-2,3-sialyltransferase (sialyltransferase 4A): ST3GAL1 (111925076); beta-galactoside alpha-2,3-sialyltransferase (sialyltransferase 4B): ST3GAL2 (111945549).
* Sialyl T antigen <=> (Gal)1 (GalNAc)1 (Neu5Ac)2 (Ser/Thr)1. CMP-N-acetylneuraminate + Sialyl T antigen <=> CMP + G00027 (R05914, EC 2.4.3.3, 2.4.3.7). Catalysed by N-acetylgalactosaminide alpha-2,6-sialyltransferase (sialyltransferase 7C): ST6GALNAC3 (111933158); N-acetylgalactosaminide alpha-2,6-sialyltransferase (sialyltransferase 7D): ST6GALNAC4 (111936951); alpha-N-acetylgalactosaminide alpha-2,6-sialyltransferase (sialyltransferase 7A): ST6GALNAC1 (111937266); alpha-N-acetylgalactosaminide alpha-2,6-sialyltransferase (sialyltransferase 7B): ST6GALNAC2 (111937267).
* (GalNAc)1 (GlcNAc)1 (Ser/Thr)1 <=> (Gal)1 (GalNAc)1 (GlcNAc)1 (Ser/Thr)1. UDP-D-galactose + G00031 <=> UDP + G00032 (R07628, EC 2.4.1.-). Catalysed by beta-1,4-galactosyltransferase 5: B4GALT5.
* Biotin <=> Biotinyl-5'-AMP. ATP + Biotin <=> Diphosphate + Biotinyl-5'-AMP (R01074, EC 6.3.4.10, 6.3.4.11, 6.3.4.15, 6.3.4.9). Catalysed by biotin---protein ligase: HLCS (111928640).

The pathway described above: Metabolic pathways - Cyanistes caeruleus (blue tit)
KEGG pathway ccae01100
